# Amino sugar and nucleotide sugar metabolism - Francisella tularensis subsp. mediasiatica FSC147
KEGG pathway ftm00520
Organism: Francisella tularensis subsp. mediasiatica FSC147 (Prokaryotes > Bacteria > other Gammaproteobacteria > Francisella)
The steps and any description are KEGG's general ones. This genome's genes are matched to them by orthology.
Class: Metabolism > Glycan biosynthesis and metabolism

## UDP-MurNAc biosynthesis, Fru-6P => UDP-MurNAc (module M00995, complete in this genome)
1. D-Fructose 6-phosphate => D-Glucosamine 6-phosphate. L-Glutamine + D-Fructose 6-phosphate <=> L-Glutamate + D-Glucosamine 6-phosphate (R00768, EC 2.6.1.16). Catalysed by glutamine---fructose-6-phosphate transaminase (isomerizing): glmS (FTM_0543), FTM_0674.
2. D-Glucosamine 6-phosphate <=> alpha-D-Glucosamine 1-phosphate. alpha-D-Glucosamine 1-phosphate <=> D-Glucosamine 6-phosphate (R02060, EC 5.4.2.10). Catalysed by phosphoglucosamine mutase: mrsA (FTM_0143).
3. alpha-D-Glucosamine 1-phosphate => N-Acetyl-alpha-D-glucosamine 1-phosphate. Acetyl-CoA + alpha-D-Glucosamine 1-phosphate <=> CoA + N-Acetyl-alpha-D-glucosamine 1-phosphate (R05332, EC 2.3.1.157). Catalysed by bifunctional UDP-N-acetylglucosamine pyrophosphorylase / glucosamine-1-phosphate N-acetyltransferase: glmU (FTM_0542).
4. N-Acetyl-alpha-D-glucosamine 1-phosphate => UDP-N-acetyl-alpha-D-glucosamine. UTP + N-Acetyl-alpha-D-glucosamine 1-phosphate <=> Diphosphate + UDP-N-acetyl-alpha-D-glucosamine (R00416, EC 2.7.7.23). Catalysed by bifunctional UDP-N-acetylglucosamine pyrophosphorylase / glucosamine-1-phosphate N-acetyltransferase: glmU.
5. UDP-N-acetyl-alpha-D-glucosamine => UDP-N-acetyl-3-(1-carboxyvinyl)-D-glucosamine. Phosphoenolpyruvate + UDP-N-acetyl-alpha-D-glucosamine <=> UDP-N-acetyl-3-(1-carboxyvinyl)-D-glucosamine + Orthophosphate (R00660, EC 2.5.1.7). Catalysed by UDP-N-acetylglucosamine 1-carboxyvinyltransferase: murA (FTM_0511).
6. UDP-N-acetyl-3-(1-carboxyvinyl)-D-glucosamine => UDP-N-acetylmuramate. UDP-N-acetylmuramate + NAD+ <=> UDP-N-acetyl-3-(1-carboxyvinyl)-D-glucosamine + NADH + H+ (R03191, EC 1.3.1.98). Catalysed by UDP-N-acetylmuramate dehydrogenase: murB (FTM_0512). Alternatively: UDP-N-acetylmuramate + NADP+ <=> UDP-N-acetyl-3-(1-carboxyvinyl)-D-glucosamine + NADPH + H+ (R03192, EC 1.3.1.98). Catalysed by UDP-N-acetylmuramate dehydrogenase: murB.

## UDP-Glc biosynthesis, Glc => UDP-Glc (module M00549, complete in this genome)
1. alpha-D-Glucose => alpha-D-Glucose 6-phosphate. ATP + alpha-D-Glucose <=> ADP + alpha-D-Glucose 6-phosphate (R01786, EC 2.7.1.2). Catalysed by glucokinase: glk (FTM_0520); glucokinase: FTM_1376, FTM_0850, FTM_1377.
2. alpha-D-Glucose 6-phosphate <=> D-Glucose 1-phosphate. D-Glucose 1-phosphate <=> alpha-D-Glucose 6-phosphate (R00959, EC 5.4.2.2). Catalysed by phosphoglucomutase: pgm (FTM_0570).
3. D-Glucose 1-phosphate <=> UDP-glucose. UTP + D-Glucose 1-phosphate <=> Diphosphate + UDP-glucose (R00289, EC 2.7.7.9). Catalysed by UTP--glucose-1-phosphate uridylyltransferase: galU (FTM_0772).

## UDP-Gal biosynthesis, Gal => UDP-Gal (module M00554, complete in this genome)
1. alpha-D-Galactose => alpha-D-Galactose 1-phosphate. ATP + alpha-D-Galactose <=> ADP + alpha-D-Galactose 1-phosphate (R01092, EC 2.7.1.6). Catalysed by galactokinase: galK (FTM_0736).
2. alpha-D-Galactose 1-phosphate <=> UDP-alpha-D-galactose. UDP-glucose + alpha-D-Galactose 1-phosphate <=> D-Glucose 1-phosphate + UDP-alpha-D-galactose (R00955, EC 2.7.7.12). Catalysed by UDPglucose--hexose-1-phosphate uridylyltransferase: galT (FTM_0737).

## GDP-Man biosynthesis, Man => GDP-Man (module M01015, partly present)
1. D-Mannose => D-Mannose 6-phosphate. Reaction R01326. No gene is listed for this step.
2. D-Mannose 6-phosphate <=> D-Mannose 1-phosphate (R01818, EC 5.4.2.8). Catalysed by phosphomannomutase: manB (FTM_1482).
3. D-Mannose 1-phosphate <=> GDP-mannose. GTP + D-Mannose 1-phosphate <=> Diphosphate + GDP-mannose (R00885, EC 2.7.7.13). Catalysed by mannose-1-phosphate guanylyltransferase: manC (FTM_1483).

## Further reactions
- 1,6-Anhydro-N-acetyl-beta-muramate => N-Acetylmuramic acid 6-phosphate. ATP + 1,6-Anhydro-N-acetyl-beta-muramate + H2O <=> ADP + N-Acetylmuramic acid 6-phosphate (R12755, EC 2.7.1.170). Catalysed by anhydro-N-acetylmuramic acid kinase: FTM_1103.
- UDP-glucose <=> UDP-alpha-D-galactose (R00291, EC 5.1.3.2). Catalysed by UDP-glucose 4-epimerase: galE (FTM_1047).
- UDP-N-acetyl-alpha-D-glucosamine <=> UDP-N-acetyl-D-galactosamine (R00418, EC 5.1.3.7). Catalysed by UDP-N-acetylglucosamine/UDP-N-acetyl-alpha-D-glucosaminouronate 4-epimerase: wbtF (FTM_1493).
- Chitin => N-Acetyl-D-glucosamine. Chitin + H2O <=> N-Acetyl-D-glucosamine + Chitin (R01206, EC 3.2.1.14). Catalysed by chitinase: chiB (FTM_0062), chiA (FTM_1367).
- N-Acetyl-D-glucosamine 6-phosphate => D-Glucosamine 6-phosphate. N-Acetyl-D-glucosamine 6-phosphate + H2O <=> D-Glucosamine 6-phosphate + Acetate (R02059, EC 3.5.1.25). Catalysed by N-acetylglucosamine-6-phosphate deacetylase: nagA (FTM_0820).
- Chitin => Chitobiose. Chitin + H2O <=> Chitobiose + Chitin (R02334, EC 3.2.1.14). Catalysed by chitinase: chiB, chiA.
- Chitobiose => N-Acetyl-D-glucosamine. Chitobiose + H2O <=> 2 N-Acetyl-D-glucosamine (R00022, EC 3.2.1.52). Catalysed by beta-N-acetylhexosaminidase: FTM_0886.
- N-Acetylmuramic acid 6-phosphate <=> N-Acetyl-D-glucosamine 6-phosphate. (R)-Lactate + N-Acetyl-D-glucosamine 6-phosphate <=> N-Acetylmuramic acid 6-phosphate + H2O (R08555, EC 4.2.1.126). Catalysed by N-acetylmuramic acid 6-phosphate etherase: FTM_0403.
- alpha-D-Glucose 6-phosphate <=> beta-D-Fructose 6-phosphate (R02740, EC 5.3.1.9). Catalysed by glucose-6-phosphate isomerase: pgi (FTM_1328).
- alpha-D-Glucose 6-phosphate <=> D-Fructose 6-phosphate (R13199, EC 5.3.1.9). Catalysed by glucose-6-phosphate isomerase: pgi.
- D-Glucose 1-phosphate <=> ADP-glucose. ATP + D-Glucose 1-phosphate <=> Diphosphate + ADP-glucose (R00948, EC 2.7.7.27). Catalysed by glucose-1-phosphate adenylyltransferase: glgC (FTM_0571).
- D-Fructose => D-Fructose 6-phosphate. ATP + D-Fructose <=> ADP + D-Fructose 6-phosphate (R00760, EC 2.7.1.4). Catalysed by fructokinase: cscK (FTM_1345).

## Other genes on the map
- wbtE (FTM_1494): UDP-glucose/GDP-mannose dehydrogenase [K02474; EC 1.1.1.136, 1.1.1.-]
- wbtA (FTM_1498): dTDP-glucose 4,6-dehydratase [K15912; EC 4.2.1.135]

## Modules complete in this genome
- UDP-Glc biosynthesis, Glc => UDP-Glc (M00549)
- UDP-Gal biosynthesis, Gal => UDP-Gal (M00554)
- UDP-GlcNAc biosynthesis, prokaryotes, Fru-6P => UDP-GlcNAc (M00909)
- UDP-MurNAc biosynthesis, Fru-6P => UDP-MurNAc (M00995)
